One subsystem of Generated by homology with MetaCyc database (JunGeng/Microbiota-D3), a genome-scale metabolic model of Bacteroides fragilis YCH46: 9 reactions and 11 genes.

1. 6-phosphofructokinase;6-phosphofructose kinase, EC 2.7.1.11
   ATP + beta-D-fructofuranose 6-phosphate → ADP + beta-D-fructose 1,6-bisphosphate + H+  (system)
   Genes: YP_097500.1 or YP_101025.1

2. fructose-bisphosphate aldolase;fructose-1,6-bisphosphate aldolase;D-fructose-1,6-bisphosphate D-glyceraldehyde-3-phosphate-lyase (glycerone-phosphate-forming);fructose bisphosphate aldolase;D-fructose 1,6-bisphosphate aldolase, EC 4.1.2.13
   beta-D-fructose 1,6-bisphosphate ⇌ glycerone phosphate + D-glyceraldehyde 3-phosphate  (system)
   Genes: YP_100529.1

3. triose phosphate isomerase;D-glyceraldehyde-3-phosphate aldose-ketose-isomerase;triosephosphate isomerase;triose-phosphate isomerase, EC 5.3.1.1
   D-glyceraldehyde 3-phosphate ⇌ glycerone phosphate  (system)
   Genes: YP_101232.1

4. glyceraldehyde-3-phosphate dehydrogenase;NAD-dependent glyceraldehyde-3-phosphate dehydrogenase;NAD+-dependent glyceraldehyde-3-phosphate dehydrogenase;glyceraldehyde 3-phosphate dehydrogenase, EC 1.2.1.12
   D-glyceraldehyde 3-phosphate + NAD+ + phosphate ⇌ 3-phospho-D-glyceroyl-phosphate + NADH + H+  (system)
   Genes: YP_098251.1

5. phosphoglycerate kinase;3-phosphoglycerate kinase, EC 2.7.2.3
   ATP + 3-phospho-D-glycerate ⇌ ADP + 3-phospho-D-glyceroyl-phosphate  (system)
   Genes: YP_100547.1

6. diphosphate:fructose-6-phosphate 1-phosphotransferase;diphosphatemdashfructose-6-phosphate 1-phosphotransferase, EC 2.7.1.90
   beta-D-fructofuranose 6-phosphate + diphosphate ⇌ beta-D-fructose 1,6-bisphosphate + H+ + phosphate  (system)
   Genes: YP_100379.1

7. 2,3-bisphosphoglycerate-independent phosphoglycerate mutase;2,3-bisphosphoglycerate-dependent phosphoglycerate mutase;cofactor-independent phosphoglycerate mutase, EC 5.4.2.12
   2-phospho-D-glycerate ⇌ 3-phospho-D-glycerate  (system)
   Genes: YP_097575.1 or YP_097892.1

8. enolase;phosphoglycerate enolase;phosphopyruvate hydratase, EC 4.2.1.11
   2-phospho-D-glycerate ⇌ phosphoenolpyruvate + H2O  (system)
   Genes: YP_098472.1

9. pyruvate kinase, EC 2.7.1.40
   ADP + phosphoenolpyruvate + H+ → ATP + pyruvate  (system)
   Genes: YP_101753.1

Subsystem: glycolysis IV (plant cytosol)